Cardiolipin Biosynthesis CL(a-13:0/a-21:0/i-21:0/22:0) (SMP0369611)

Organism: Homo sapiens
Category: Metabolite Pathway / Metabolic

Summary:
Cardiolipin (CL) is an important component of the inner mitochondrial membrane where it constitutes about 20% of the total lipid composition. It is essential for the optimal function of numerous enzymes that are involved in mitochondrial energy metabolism (Wikipedia). Cardiolipin biosynthesis occurs mainly in the mitochondria, but there also exists an alternative synthesis route for CDP-diacylglycerol that takes place in the endoplasmic reticulum. This second route may supplement this pathway. All membrane-localized enzymes are coloured dark green in the image. First, dihydroxyacetone phosphate (or glycerone phosphate) from glycolysis is used by the cytosolic enzyme glycerol-3-phosphate dehydrogenase [NAD(+)] to synthesize sn-glycerol 3-phosphate. Second, the mitochondrial outer membrane enzyme glycerol-3-phosphate acyltransferase esterifies an acyl-group to the sn-1 position of sn-glycerol 3-phosphate to form 1-acyl-sn-glycerol 3-phosphate (lysophosphatidic acid or LPA). Third, the enzyme 1-acyl-sn-glycerol-3-phosphate acyltransferase converts LPA into phosphatidic acid (PA or 1,2-diacyl-sn-glycerol 3-phosphate) by esterifying an acyl-group to the sn-2 position of the glycerol backbone. PA is then transferred to the inner mitochondrial membrane to continue cardiolipin synthesis. Fourth, magnesium-dependent phosphatidate cytidylyltransferase catalyzes the conversion of PA into CDP-diacylglycerol. Fifth, CDP-diacylglycerol--glycerol-3-phosphate 3-phosphatidyltransferase synthesizes phosphatidylglycerophosphate (PGP). Sixth, phosphatidylglycerophosphatase and protein-tyrosine phosphatase dephosphorylates PGP to form phosphatidylglycerol (PG). Last, cardiolipin synthase catalyzes the synthesis of cardiolipin by transferring a phosphatidyl group from a second CDP-diacylglycerol to PG. It requires a divalent metal cation cofactor.

Proteins:
Glycerol-3-phosphate dehydrogenase [NAD(+)], cytoplasmic (GPD1, P21695); 1-Acyl-sn-glycerol-3-phosphate acyltransferase epsilon (AGPAT5, Q9NUQ2); Phosphatidate cytidylyltransferase 2 (CDS2, O95674); CDP-diacylglycerol--glycerol-3-phosphate 3-phosphatidyltransferase, mitochondrial (PGS1, Q32NB8); Phosphatidylglycerophosphatase and protein-tyrosine phosphatase 1 (PTPMT1, Q8WUK0); Cardiolipin synthase (CRLS1, Q9UJA2); Glycerol-3-phosphate acyltransferase

Genes in the diagram:
GPAM

Metabolites:
Anteisoheneicosanoyl-CoA; Anteisotridecanoyl-CoA; CDP-DG(a-13:0/a-21:0); Coenzyme A; Cytidine monophosphate; Cytidine triphosphate; Dihydroxyacetone phosphate; Glycerol 3-phosphate; Hydrogen Ion; LysoPA(a-13:0/0:0); NAD; NADH; PA(a-13:0/a-21:0); PG(16:0/16:0); PGP(a-13:0/a-21:0); Phosphate; Pyrophosphate; Water

Reactions among these elements:
1. Dihydroxyacetone phosphate + NADH => Glycerol 3-phosphate + NAD; catalyst: Glycerol-3-phosphate dehydrogenase [NAD(+)], cytoplasmic (GPD1)
2. Anteisotridecanoyl-CoA + Glycerol 3-phosphate => Coenzyme A + LysoPA(a-13:0/0:0); catalyst: Glycerol-3-phosphate acyltransferase (GPAM)
3. LysoPA(a-13:0/0:0) + Anteisoheneicosanoyl-CoA => PA(a-13:0/a-21:0) + Coenzyme A; catalyst: 1-Acyl-sn-glycerol-3-phosphate acyltransferase epsilon (AGPAT5)
4. Cytidine triphosphate + PA(a-13:0/a-21:0) => Pyrophosphate + CDP-DG(a-13:0/a-21:0); catalyst: Phosphatidate cytidylyltransferase 2 (CDS2)
5. CDP-DG(a-13:0/a-21:0) + Glycerol 3-phosphate => PGP(a-13:0/a-21:0) + Cytidine monophosphate; catalyst: CDP-diacylglycerol--glycerol-3-phosphate 3-phosphatidyltransferase, mitochondrial (PGS1)

References:
PMID 16678169, PMID 21173190, PMID 22409430, PMID 18238778, PMID 16460752, PMID 24549054, PMID 7772607, PMID 14702039, PMID 17974005